BiGGr 562_28435: Anaplerotic Reactions
Organism: Escherichia coli (genome 562.28435)
8 reactions and 10 genes.

1. Isocitrate lyase, EC 4.1.3.1
   isocitrate(3-) => glyoxylate + succinate(2-)  (cytosol)
   Genes: DFLGBDMJ_02055

2. malate synthase, EC 2.3.3.9
   acetyl-CoA(4-) + glyoxylate + H2O => coenzyme A(4-) + hydron + (S)-malate(2-)  (cytosol)
   Genes: DFLGBDMJ_02056 or DFLGBDMJ_03101
   Rhea 18181

3. malic enzyme (NAD), EC 1.1.1.38, 1.1.1.39
   (S)-malate(2-) + NAD(1-) => CO2 + NADH(2-) + pyruvate  (cytosol)
   Genes: DFLGBDMJ_04661
   Rhea 12653

4. malic enzyme (NADP), EC 1.1.1.40
   (S)-malate(2-) + NADP(3-) => CO2 + NADPH(4-) + pyruvate  (cytosol)
   Genes: DFLGBDMJ_03661
   Rhea 18253

5. inorganic triphosphatase, EC 3.6.1.25
   H2O + triphosphate(4-) => hydron + phosphate + diphosphate(3-)  (cytosol)
   Genes: DFLGBDMJ_03618 or DFLGBDMJ_03336
   Rhea 14157

6. inorganic diphosphatase
   H2O + diphosphate(3-) => hydron + 2 phosphate  (cytosol)
   Genes: DFLGBDMJ_03336 or DFLGBDMJ_03618 or DFLGBDMJ_01834
   Rhea 24576

7. phosphoenolpyruvate carboxykinase, EC 4.1.1.49
   ATP(4-) + oxaloacetate(2-) => ADP(3-) + CO2 + phosphonatoenolpyruvate  (cytosol)
   Genes: DFLGBDMJ_02672
   Rhea 18617

8. phosphoenolpyruvate carboxylase, EC 4.1.1.31
   CO2 + H2O + phosphonatoenolpyruvate => hydron + oxaloacetate(2-) + phosphate  (cytosol)
   Genes: DFLGBDMJ_02113

Genes: DFLGBDMJ_03336, DFLGBDMJ_03618, DFLGBDMJ_01834, DFLGBDMJ_02672, DFLGBDMJ_04661, DFLGBDMJ_02055, DFLGBDMJ_02113, DFLGBDMJ_02056, DFLGBDMJ_03101, DFLGBDMJ_03661